One subsystem of Path2Models BMID000000140412, a genome-scale metabolic model of Escherichia coli O7:K1 (strain IAI39 / ExPEC): 92 reactions and 110 genes.
The model assigns no subsystems; reactions are grouped by the KEGG pathway of their KEGG reaction, so a group may be only a fragment of its pathway. Arrows are two-way because the pipeline did not curate directions.

reaction | equation | compartment | EC | gene rule | PMID
ATP:UMP phosphotransferase | UDP + ADP <-> ATP + UMP(2-) | intracellular | 2.7.4.14, 2.7.4.22, 2.7.4.25, 2.7.4.4 | ECIAI39_0173 or ECIAI39_2237 or MetaCyc_GJ8I_181_MONOMER or MetaCyc_GJ8I_2310_MONOMER | -
UMP:diphosphate phospho-alpha-D-ribosyltransferase | uracil + 5-phosphoribosyl diphosphate <-> diphosphate(3-) + UMP(2-) | intracellular | 2.4.2.9 | ECIAI39_2639 or MetaCyc_GJ8I_2720_MONOMER | -
Orotidine-5'-phosphate:diphosphate phospho-alpha-D-ribosyl-transferase | orotate + 5-phosphoribosyl diphosphate <-> diphosphate(3-) + orotidine 5'-phosphate(3-) | intracellular | 2.4.2.10 | ECIAI39_4161 or MetaCyc_GJ8I_4308_MONOMER | -
orotidine-5'-phosphate carboxy-lyase (UMP-forming) | H(+) + orotidine 5'-phosphate(3-) <-> CO(2) + UMP(2-) | intracellular | 4.1.1.23 | ECIAI39_1622 or MetaCyc_GJ8I_1688_MONOMER | -
ATP:uridine 5'-phosphotransferase | H(+) + ADP + UMP(2-) <-> uridine + ATP | intracellular | 2.7.1.48 | ECIAI39_0947 or MetaCyc_GJ8I_988_MONOMER | -
UTP:uridine 5'-phosphotransferase | 2 H(+) + UDP + UMP(2-) <-> UTP (3-) + uridine | intracellular | 2.7.1.48 | ECIAI39_0947 | -
GTP:uridine 5'-phosphotransferase | H(+) + uridine + GTP <-> H(+) + GDP(2-) + UMP(2-) | intracellular | 2.7.1.48 | ECIAI39_0947 or MetaCyc_GJ8I_988_MONOMER | -
GTP:cytidine 5'-phosphotransferase | H(+) + cytidine + GTP <-> H(+) + GDP(2-) + CMP | intracellular | 2.7.1.-, 2.7.1.48 | ECIAI39_0947 | -
ITP:uridine 5'-phosphotransferase | 2 H(+) + UMP(2-) + IDP <-> uridine + ITP(3-) | intracellular | 2.7.1.48 | ECIAI39_0947 | -
ITP:cytidine 5'-phosphotransferase | 2 H(+) + CMP + IDP <-> cytidine + ITP(3-) | intracellular | 2.7.1.48 | ECIAI39_0947 | -
ATP:cytidine 5'-phosphotransferase | H(+) + CMP + ADP <-> ATP + cytidine | intracellular | 2.7.1.-, 2.7.1.48, 2.7.1.76 | ECIAI39_0947 | -
UTP:cytidine 5'-phosphotransferase | 2 H(+) + UDP + CMP <-> UTP (3-) + cytidine | intracellular | 2.7.1.48 | ECIAI39_0947 | -
dATP:cytidine 5'-phosphotransferase | H(+) + CMP + dADP <-> dATP + cytidine | intracellular | 2.7.1.48 | ECIAI39_0947 | -
dGTP:cytidine 5'-phosphotransferase | 2 H(+) + CMP + dGDP <-> cytidine + dGTP(3-) | intracellular | 2.7.1.48 | ECIAI39_0947 | -
dTTP:cytidine 5'-phosphotransferase | 2 H(+) + dTDP + CMP <-> cytidine + dTTP(3-) | intracellular | 2.7.1.48 | ECIAI39_0947 | -
dCTP:cytidine 5'-phosphotransferase | 2 H(+) + CMP + dCDP <-> cytidine + dCTP(3-) | intracellular | 2.7.1.48 | ECIAI39_0947 | -
dUTP:cytidine 5'-phosphotransferase | 2 H(+) + CMP + dUDP <-> cytidine + dUTP(3-) | intracellular | 2.7.1.48 | ECIAI39_0947 | -
Cytidine-5'-monophosphate phosphohydrolase | H2O + CMP <-> cytidine + phosphate | intracellular | 3.1.3.1, 3.1.3.2, 3.1.3.5 | ECIAI39_2438 or ECIAI39_2933 or ECIAI39_4845 | -
Cytidine aminohydrolase | H(+) + H2O + cytidine <-> NH4(+) + uridine | intracellular | 3.5.4.5 | ECIAI39_2282 or MetaCyc_GJ8I_2355_MONOMER | -
CTP aminohydrolase | H(+) + H2O + CTP(3-) <-> UTP (3-) + NH4(+) | intracellular | 3.5.4.13 | ECIAI39_0948 | -
UTP:ammonia ligase (ADP-forming) | 2 H(+) + CTP(3-) + ADP + phosphate <-> UTP (3-) + NH4(+) + ATP | intracellular | 6.3.4.2 | ECIAI39_3199 | -
Cytosine aminohydrolase | H(+) + H2O + cytosine <-> NH4(+) + uracil | intracellular | 3.5.4.1 | ECIAI39_0343 or MetaCyc_GJ8I_353_MONOMER | -
dCTP aminohydrolase | H(+) + H2O + dCTP(3-) <-> NH4(+) + dUTP(3-) | intracellular | 3.5.4.13, 3.5.4.14 | ECIAI39_0948 or MetaCyc_GJ8I_989_MONOMER | -
dUTP:uridine 5'-phosphotransferase | 2 H(+) + dUDP + UMP(2-) <-> uridine + dUTP(3-) | intracellular | 2.7.1.48 | ECIAI39_0947 | -
2'-Deoxyuridine 5'-triphosphate:oxydized-thioredoxin 2'-oxidoreductase | thioredoxin disulfide + H2O + dUTP(3-) <-> UTP (3-) + thioredoxin | intracellular | 1.17.4.2 | ECIAI39_4713 | -
2'-Deoxyuridine 5'-diphosphate:oxidized-thioredoxin 2'-oxidoreductase | thioredoxin + UDP <-> thioredoxin disulfide + H2O + dUDP | intracellular | 1.17.4.1 | ECIAI39_2376 or ECIAI39_2377 or ECIAI39_2865 or ECIAI39_2866 or MetaCyc_GJ8I_2451_MONOMER or MetaCyc_GJ8I_2452_MONOMER or MetaCyc_GJ8I_2963_MONOMER or MetaCyc_GJ8I_2964_MONOMER | -
ATP:dUDP phosphotransferase | H(+) + ATP + dUDP <-> dUTP(3-) + ADP | intracellular | 2.7.4.6 | ECIAI39_2719 or MetaCyc_GJ8I_2803_MONOMER | -
dUTP nucleotidohydrolase | H2O + dUTP(3-) <-> H(+) + diphosphate(3-) + dUMP | intracellular | 3.6.1.19, 3.6.1.23 | ECIAI39_4158 or ECIAI39_3372 or MetaCyc_GJ8I_4305_MONOMER | -
ATP:dUMP phosphotransferase | dUDP + ADP <-> dUMP + ATP | intracellular | 2.7.4.14, 2.7.4.22, 2.7.4.25, 2.7.4.4, 2.7.4.9, 2.7.4.- | ECIAI39_2063 | -
ATP:deoxyuridine 5'-phosphotransferase | H(+) + dUMP + ADP <-> ATP + 2'-deoxyuridine | intracellular | 2.7.1.21, 2.7.1.76 | ECIAI39_1573 or MetaCyc_GJ8I_1638_MONOMER | -
Deoxycytidine aminohydrolase | H(+) + H2O + 2'-deoxycytidine <-> NH4(+) + 2'-deoxyuridine | intracellular | 3.5.4.14, 3.5.4.5 | ECIAI39_2282 or MetaCyc_GJ8I_2355_MONOMER | -
deoxyuridine:orthophosphate 2-deoxy-D-ribosyltransferase | 2'-deoxyuridine + phosphate <-> uracil + 2-deoxy-alpha-D-ribose 1-phosphate(2-) | intracellular | 2.4.2.1, 2.4.2.2, 2.4.2.23, 2.4.2.4 | ECIAI39_4916 or ECIAI39_4914 or MetaCyc_GJ8I_5077_MONOMER | -
thymidine:phosphate deoxy-alpha-D-ribosyltransferase | thymidine + phosphate <-> thymine + 2-deoxy-alpha-D-ribose 1-phosphate(2-) | intracellular | 2.4.2.2, 2.4.2.4 | ECIAI39_4914 or MetaCyc_GJ8I_5077_MONOMER | -
5-Methylcytosine aminohydrolase | H(+) + H2O + 5-methylcytosine <-> NH4(+) + thymine | intracellular | 3.5.4.1 | ECIAI39_0343 | -
R09983 | H(+) + H2O + (Z)-3-aminoacrylate <-> NH4(+) + 3-oxopropanoate | intracellular | 3.5.1.- | ECIAI39_2146 | -
3-hydroxypropionate:NADP+ oxidoreductase | H(+) + 3-oxopropanoate + NADPH <-> NADP(+) + 3-hydroxypropanoate | intracellular | 1.1.1.-, 1.1.1.298 | ECIAI39_1842 or ECIAI39_2147 or MetaCyc_GJ8I_2218_MONOMER | -
NADPH:oxidized-thioredoxin oxidoreductase | H(+) + thioredoxin disulfide + NADPH <-> thioredoxin + NADP(+) | intracellular | 1.6.4.5, 1.8.1.9 | ECIAI39_2262 or MetaCyc_GJ8I_2335_MONOMER | -
2'-Deoxyuridine 5'-triphosphate:oxydized-thioredoxin 2'-oxidoreductase | thioredoxin + CTP(3-) <-> thioredoxin disulfide + H2O + dCTP(3-) | intracellular | 1.17.4.2 | ECIAI39_4713 | -
dCTP:uridine 5'-phosphotransferase | 2 H(+) + dCDP + UMP(2-) <-> uridine + dCTP(3-) | intracellular | 2.7.1.48 | ECIAI39_0947 | -
ATP:dCDP phosphotransferase | H(+) + ATP + dCDP <-> dCTP(3-) + ADP | intracellular | 2.7.4.6 | ECIAI39_2719 or MetaCyc_GJ8I_2803_MONOMER | -
Deoxycytidine triphosphate:DNA deoxynucleotidyltransferase (DNA-directed) | diphosphate(3-) + DNA <-> dCTP(3-) + DNA | intracellular | 2.7.7.7 | ECIAI39_0187 or ECIAI39_0201 or ECIAI39_0434 or ECIAI39_0615 or ECIAI39_1208 or ECIAI39_2062 or ECIAI39_3137 or ECIAI39_4305 or ECIAI39_4732 or ECIAI39_4843 | -
deoxythymidine triphosphate:DNA deoxynucleotidyltransferase (DNA-directed) | diphosphate(3-) + DNA <-> dTTP(3-) + DNA | intracellular | 2.7.7.7 | ECIAI39_0187 or ECIAI39_0201 or ECIAI39_0434 or ECIAI39_0615 or ECIAI39_1208 or ECIAI39_2062 or ECIAI39_3137 or ECIAI39_4305 or ECIAI39_4732 or ECIAI39_4843 | -
dTTP:uridine 5'-phosphotransferase | 2 H(+) + dTDP + UMP(2-) <-> uridine + dTTP(3-) | intracellular | 2.7.1.48 | ECIAI39_0947 | -
ATP:dTDP phosphotransferase | H(+) + dTDP + ATP <-> dTTP(3-) + ADP | intracellular | 2.7.4.6 | ECIAI39_2719 or MetaCyc_GJ8I_2803_MONOMER | -
dATP:uridine 5'-phosphotransferase | H(+) + dADP + UMP(2-) <-> dATP + uridine | intracellular | 2.7.1.48 | ECIAI39_0947 | -
dGTP:uridine 5'-phosphotransferase | 2 H(+) + dGDP + UMP(2-) <-> uridine + dGTP(3-) | intracellular | 2.7.1.48 | ECIAI39_0947 | -
Uridine 5'-monophosphate phosphohydrolase | H2O + UMP(2-) <-> uridine + phosphate | intracellular | 3.1.3.1, 3.1.3.2, 3.1.3.25, 3.1.3.31, 3.1.3.5, 3.1.4.16 | ECIAI39_2438 or ECIAI39_2933 or ECIAI39_4845 | -
Uridine:phosphate alpha-D-ribosyltransferase | uridine + phosphate <-> uracil + alpha-D-ribose 1-phosphate(2-) | intracellular | 2.4.2.2, 2.4.2.3 | ECIAI39_3171 or MetaCyc_GJ8I_3293_MONOMER | -
Cytidine:orthophosphate alpha-D-ribosyltransferase | cytidine + phosphate <-> alpha-D-ribose 1-phosphate(2-) + cytosine | intracellular | 2.4.2.2 | ECIAI39_2302 | -
Cytidine ribohydrolase | H2O + cytidine <-> beta-D-ribose + cytosine | intracellular | 3.2.2.1, 3.2.2.3, 3.2.2.8 | ECIAI39_2302 | -
uracil,FMNH2:oxygen oxidoreductase (uracil hydroxylating, ring-opening) | H(+) + (Z)-3-ureidoacrylate peracid + flavin mononucleotide <-> uracil + FMNH2 + dioxygen | intracellular | 1.14.99.46 | ECIAI39_2143 or ECIAI39_2148 or MetaCyc_GJ8I_2214_MONOMER | -
uracil hydro-lyase (adding D-ribose 5-phosphate;pseudouridine-5'-phosphate-forming) | H2O + pseudouridine 5'-phosphate(2-) <-> uracil + D-ribose 5-phosphate | intracellular | 3.2.-.-, 4.2.1.70 | ECIAI39_2305 or ECIAI39_4228 or MetaCyc_GJ8I_64_MONOMER or MetaCyc_GJ8I_1671_MONOMER or MetaCyc_GJ8I_2070_MONOMER or MetaCyc_GJ8I_2144_MONOMER or MetaCyc_GJ8I_2397_MONOMER or MetaCyc_GJ8I_2542_MONOMER or MetaCyc_GJ8I_2894_MONOMER or MetaCyc_GJ8I_3035_MONOMER or MetaCyc_GJ8I_3335_MONOMER or MetaCyc_GJ8I_3802_MONOMER or MetaCyc_GJ8I_4581_MONOMER | -
5,6-Dihydrouracil:NAD+ oxidoreductase | H(+) + NADH(2-) + uracil <-> 5,6-dihydrouracil + NAD(+) | intracellular | 1.3.1.1 | MetaCyc_GJ8I_2359_MONOMER | -
5,6-Dihydrouracil amidohydrolase | H2O + 5,6-dihydrouracil <-> H(+) + N-carbamoyl-beta-alaninate | intracellular | 3.5.2.2 | ECIAI39_3288 | -
(S)-dihydroorotate:NAD+ oxidoreductase | H(+) + NADH(2-) + orotate <-> (S)-dihydroorotate + NAD(+) | intracellular | 1.3.1.14, 1.3.3.2, 1.3.99.11 | ECIAI39_2202 or MetaCyc_GJ8I_2275_MONOMER | -
(S)-dihydroorotate amidohydrolase | H2O + (S)-dihydroorotate <-> H(+) + N-carbamoyl-L-aspartate(2-) | intracellular | 3.5.2.3 | ECIAI39_2101 or MetaCyc_GJ8I_2171_MONOMER | -
carbamoyl-phosphate:L-aspartate carbamoyltransferase | H(+) + N-carbamoyl-L-aspartate(2-) + phosphate <-> carbamoyl phosphate(2-) + L-aspartate(1-) | intracellular | 2.1.3.2 | ECIAI39_4719 or ECIAI39_4720 or MetaCyc_GJ8I_3414_MONOMER or MetaCyc_GJ8I_4877_MONOMER or MetaCyc_GJ8I_4878_MONOMER | -
hydrogen-carbonate:L-glutamine amido-ligase (ADP-forming, carbamate-phosphorylating) | H2O + 2 ATP + L-glutamine zwitterion + bicarbonate <-> 2 H(+) + carbamoyl phosphate(2-) + 2 ADP + L-glutamate + phosphate | intracellular | 6.3.5.5 | ECIAI39_0033 or ECIAI39_0034 or MetaCyc_GJ8I_36_MONOMER or MetaCyc_GJ8I_37_MONOMER | -
UTP:L-glutamine amido-ligase (ADP-forming) | 2 H(+) + CTP(3-) + ADP + L-glutamate + phosphate <-> UTP (3-) + H2O + ATP + L-glutamine zwitterion | intracellular | 6.3.4.2 | ECIAI39_3199 or MetaCyc_GJ8I_3321_MONOMER | -
UTP:RNA uridylyltransferase | diphosphate(3-) + A 3'-phosphopolynucleotide <-> UTP (3-) + A 3'-phosphopolynucleotide | intracellular | 2.7.7.48, 2.7.7.52, 2.7.7.6 | ECIAI39_3790 or ECIAI39_4171 or ECIAI39_4372 or ECIAI39_4373 | -
polyribonucleotide:phosphate uridylyltransferase | UDP + A 3'-phosphopolynucleotide <-> A 3'-phosphopolynucleotide + phosphate | intracellular | 2.7.7.8 | ECIAI39_3661 | -
CTP:RNA cytidylyltransferase (DNA-directed) | A 3'-phosphopolynucleotide + CTP(3-) <-> diphosphate(3-) + A 3'-phosphopolynucleotide | intracellular | 2.7.7.48, 2.7.7.6 | ECIAI39_3790 or ECIAI39_4171 or ECIAI39_4372 or ECIAI39_4373 | -
polyribonucleotide:phosphate cytidylyltransferase | CDP + A 3'-phosphopolynucleotide <-> A 3'-phosphopolynucleotide + phosphate | intracellular | 2.7.7.8 | ECIAI39_3661 | -
Uridine triphosphate pyrophosphohydrolase | H(+) + diphosphate(3-) + UMP(2-) <-> UTP (3-) + H2O | intracellular | 3.1.3.31, 3.1.4.1, 3.6.1.19, 3.6.1.23, 3.6.1.8, 3.6.1.9 | ECIAI39_3200 or ECIAI39_3372 | -
ATP:UDP phosphotransferase | H(+) + UDP + ATP <-> UTP (3-) + ADP | intracellular | 2.7.4.6 | ECIAI39_2719 | -
UTP phosphohydrolase | H(+) + H(+) + UDP + phosphate <-> UTP (3-) + H2O | intracellular | 3.1.3.31, 3.1.3.8, 3.6.1.15, 3.6.1.28, 3.6.1.3, 3.6.1.39, 3.6.1.5, 3.6.1.6, 3.6.1.9, 3.6.3.44, 3.6.4.1, 3.6.4.12, 3.6.4.13, 3.6.4.2, 3.6.4.8, 3.6.4.9 | - | -
CTP diphosphohydrolase (diphosphate-forming) | H2O + CTP(3-) <-> H(+) + diphosphate(3-) + CMP | intracellular | 3.6.1.-, 3.6.1.19, 3.6.1.8 | ECIAI39_3200 or MetaCyc_GJ8I_1351_MONOMER | -
(S)-dihydroorotate:fumarate oxidoreductase | orotate + succinate(2-) <-> (S)-dihydroorotate + fumarate(2-) | intracellular | 1.3.98.1 | ECIAI39_2202 or MetaCyc_GJ8I_2275_MONOMER | -
(S)-dihydroorotate:quinone oxidoreductase | orotate + a quinol <-> a quinone + (S)-dihydroorotate | intracellular | 1.3.5.2 | ECIAI39_2202 | -
5,6-Dihydrothymine:NAD+ oxidoreductase | H(+) + NADH(2-) + thymine <-> 5,6-dihydrothymine + NAD(+) | intracellular | 1.3.1.1 | MetaCyc_GJ8I_2359_MONOMER | -
5,6-Dihydrothymine amidohydrolase | H2O + 5,6-dihydrothymine <-> H(+) + 3-ureido-isobutyrate | intracellular | 3.5.2.2 | ECIAI39_3288 | -
R09981 | H2O + (Z)-3-ureidoacrylate + NAD(+) <-> NADH(2-) + (Z)-3-ureidoacrylate peracid | intracellular | - | - | -
(Z)-3-ureidoacrylate-peracid amidohydrolase | H2O + (Z)-3-ureidoacrylate peracid <-> H(+) + (Z)-3-aminoperacrylic acid + carbamate | intracellular | 3.5.1.-, 3.5.1.110 | ECIAI39_2144 or MetaCyc_GJ8I_2215_MONOMER | -
R09982 | (Z)-3-aminoperacrylic acid <-> (Z)-3-aminoacrylate | intracellular | - | ECIAI39_2145 | -
Ureidoacrylate amidohydrolase | H2O + (Z)-3-ureidoacrylate <-> H(+) + (Z)-3-aminoacrylate + carbamate | intracellular | 3.5.1.110 | ECIAI39_2144 | -
2'-Deoxycytidine diphosphate:oxidized-thioredoxin 2'-oxidoreductase | thioredoxin + CDP <-> thioredoxin disulfide + H2O + dCDP | intracellular | 1.17.4.1 | ECIAI39_2376 or ECIAI39_2377 or ECIAI39_2865 or ECIAI39_2866 | -
ATP:dCMP phosphotransferase | dCDP + ADP <-> dCMP(2-) + ATP | intracellular | 2.7.4.14, 2.7.4.25, 2.7.4.- | ECIAI39_2237 or MetaCyc_GJ8I_2310_MONOMER | -
2'-Deoxycytidine 5'-monophosphate phosphohydrolase | H2O + dCMP(2-) <-> 2'-deoxycytidine + phosphate | intracellular | 3.1.3.-, 3.1.3.5 | ECIAI39_2438 or ECIAI39_2933 or ECIAI39_4845 | -
dCDP nucleotidohydrolase | H2O + dCDP <-> H(+) + dCMP(2-) + phosphate | intracellular | 3.6.1.12, 3.6.1.15, 3.6.1.19, 3.6.1.6, 3.6.1.9 | ECIAI39_2237 | -
5,10-Methylenetetrahydrofolate:dUMP C-methyltransferase | (6R)-5,10-methylenetetrahydrofolate + dUMP <-> dTMP + dihydrofolate(2-) | intracellular | 2.1.1.45 | ECIAI39_3246 or MetaCyc_GJ8I_3372_MONOMER | -
ATP:dTMP phosphotransferase | dTDP + ADP <-> dTMP + ATP | intracellular | 2.7.4.12, 2.7.4.9 | ECIAI39_2063 or MetaCyc_GJ8I_2131_MONOMER | -
Thymidylate 5'-phosphohydrolase | H2O + dTMP <-> thymidine + phosphate | intracellular | 3.1.3.35, 3.1.3.5 | ECIAI39_2438 or ECIAI39_2933 or ECIAI39_4845 | -
ATP:thymidine 5'-phosphotransferase | H(+) + dTMP + ADP <-> ATP + thymidine | intracellular | 2.7.1.21 | ECIAI39_1573 or MetaCyc_GJ8I_1638_MONOMER | -
UDP-glucose glucophosphohydrolase | H2O + UDP-D-glucose(2-) <-> 2 H(+) + UMP(2-) + alpha-D-glucose 1-phosphate(2-) | intracellular | 3.6.1.45, 3.6.1.8, 3.6.1.9 | ECIAI39_3200 | -
UDP phosphohydrolase | UDP + H2O <-> H(+) + UMP(2-) + phosphate | intracellular | 3.1.3.31, 3.6.1.15, 3.6.1.22, 3.6.1.42, 3.6.1.5, 3.6.1.6, 3.6.1.9, 3.6.4.9 | - | -
ATP:pseudouridine 5'-phosphotransferase | H(+) + pseudouridine 5'-phosphate(2-) + ADP <-> ATP + pseudouridine | intracellular | 2.7.1.83 | ECIAI39_2306 or ECIAI39_4226 or ECIAI39_4229 | -
2',3'-Cyclic UMP 3'-nucleotidohydrolase | H2O + 2',3'-cyclic UMP <-> H(+) + 3'-UMP | intracellular | 3.1.4.16 | ECIAI39_4685 | -
2',3'-Cyclic CMP 3'-nucleotidohydrolase | H2O + 2',3'-cyclic CMP <-> H(+) + 3'-CMP | intracellular | 3.1.4.16 | ECIAI39_4685 | -
ATP:CDP phosphotransferase | H(+) + CDP + ATP <-> CTP(3-) + ADP | intracellular | 2.7.4.3, 2.7.4.6 | ECIAI39_2719 or MetaCyc_GJ8I_2803_MONOMER | -
CTP phosphohydrolase | H2O + CTP(3-) <-> H(+) + CDP + phosphate | intracellular | 3.1.3.2, 3.1.3.8, 3.1.4.16, 3.1.4.37, 3.6.1.15, 3.6.1.28, 3.6.1.3, 3.6.1.5, 3.6.1.6, 3.6.1.9, 3.6.3.44, 3.6.4.1, 3.6.4.12, 3.6.4.13, 3.6.4.2, 3.6.4.8, 3.6.4.9 | - | -
ATP:CMP phosphotransferase | CDP + ADP <-> ATP + CMP | intracellular | 2.7.4.14, 2.7.4.25, 2.7.4.3 | ECIAI39_2237 or MetaCyc_GJ8I_2310_MONOMER | -
CDP phosphohydrolase | H2O + CDP <-> H(+) + CMP + phosphate | intracellular | 3.1.3.2, 3.1.3.31, 3.1.4.16, 3.1.4.37, 3.6.1.15, 3.6.1.5, 3.6.1.6, 3.6.1.9, 3.6.4.9 | - | -

Subsystem: Pyrimidine metabolism